L_lactis_3A (DriesClose/Validation-PaRMMoSaHN): FOLATE-SYN-GS1
Organism: an organism or community that the file does not name
15 reactions and 3 genes.

1. GTP 7,8-8,9-dihydrolase, EC 3.5.4.16
   H2O + GTP → 2 H+ + Formate + 7,8-Dihydroneopterin 3'-triphosphate  (cytosol)
   Genes: EABAIN_06155

2. formamidopyrimidine nucleoside triphosphate amidohydrolase, EC 3.5.4.16
   H2O + Formamidopyrimidine nucleoside triphosphate ⇌ H+ + Formate + 2,5-Diaminopyrimidine nucleoside triphosphate  (cytosol)
   Genes: EABAIN_06155

3. 2,5-Diaminopyrimidine nucleoside triphosphate mutase, EC 3.5.4.16
   2,5-Diaminopyrimidine nucleoside triphosphate ⇌ 2,5-Diamino-6-(5'-triphosphoryl-3',4'-trihydroxy-2'-oxopentyl)- amino-4-oxopyrimidine  (cytosol)
   Genes: EABAIN_06155

4. 2-Amino-4-hydroxy-6-(erythro-1,2,3-trihydroxypropyl) dihydropteridine triphosphate hydrolase, EC 3.5.4.16
   2,5-Diamino-6-(5'-triphosphoryl-3',4'-trihydroxy-2'-oxopentyl)- amino-4-oxopyrimidine → H2O + 7,8-Dihydroneopterin 3'-triphosphate  (cytosol)
   Genes: EABAIN_06155

5. GTP 8,9-hydrolase, EC 3.5.4.16
   H2O + GTP → H+ + Formamidopyrimidine nucleoside triphosphate  (cytosol)
   Genes: EABAIN_06155

6. 10-Formyltetrahydrofolate:L-glutamate ligase (ADP-forming), EC 6.3.2.12
   ATP + L-Glutamate + 10-Formyltetrahydrofolate → Phosphate + H+ + ADP + 10-Formyl-THF-L-glutamate  (cytosol)
   Genes: EABAIN_06170

7. 2-amino-4-hydroxy-6-hydroxymethyl-7,8-dihydropteridine:4-aminobenzoate 2-amino-4-hydroxydihydropteridine-6-methenyltransferase, EC 2.5.1.15
   ABEE + 6-hydroxymethyl dihydropterin → H2O + Dihydropteroate  (cytosol)

8. 7,8-dihydropteroate:L-glutamate ligase (ADP-forming), EC 6.3.2.12
   ATP + L-Glutamate + Dihydropteroate → Phosphate + H+ + ADP + Dihydrofolate  (cytosol)
   Genes: EABAIN_06170

9. 5,6,7,8-Tetrahydrofolate:NAD+ oxidoreductase, EC 1.5.1.3, 1.5.1.4
   NAD + Tetrahydrofolate ⇌ H+ + NADH + Dihydrofolate  (cytosol)
   Genes: EABAIN_06130

10. 5,6,7,8-Tetrahydrofolate:NADP+ oxidoreductase, EC 1.5.1.3, 1.5.1.4
   NADP + Tetrahydrofolate ⇌ H+ + NADPH + Dihydrofolate  (cytosol)
   Genes: EABAIN_06130

11. Dihydrofolate:NAD+ oxidoreductase, EC 1.5.1.3, 1.5.1.4
   NAD + Dihydrofolate ⇌ H+ + NADH + Folate  (cytosol)
   Genes: EABAIN_06130

12. Dihydrofolate:NADP+ oxidoreductase, EC 1.5.1.3, 1.5.1.4
   H+ + NADPH + Folate → NADP + Dihydrofolate  (cytosol)
   Genes: EABAIN_06130

13. 5,6,7,8-tetrahydrofolate:NADP+ oxidoreductase, EC 1.5.1.3, 1.5.1.4
   2 H+ + 2 NADPH + Folate → 2 NADP + Tetrahydrofolate  (cytosol)
   Genes: EABAIN_06130

14. 5,6,7,8-Tetrahydrofolate:NAD+ oxidoreductase, EC 1.5.1.3, 1.5.1.4
   2 H+ + 2 NADH + Folate → 2 NAD + Tetrahydrofolate  (cytosol)
   Genes: EABAIN_06130

15. 2-amino-4-hydroxy-6-hydroxymethyl-7,8-dihydropteridine-diphosphate:4-aminobenzoate 2-amino-4-hydroxydihydropteridine-6-methenyltransferase, EC 2.5.1.15
   ABEE + 2-Amino-4-hydroxy-6-hydroxymethyl-7-8-dihydropteridinediphosphate → PPi + H+ + Dihydropteroate  (cytosol)

Genes: EABAIN_06155, EABAIN_06130, EABAIN_06170